Path2Models BMID000000142352: Valine, leucine and isoleucine degradation
Organism: Pseudomonas sp. UW4
31 reactions and 43 genes.
The model assigns no subsystems; reactions are grouped by the KEGG pathway of their KEGG reaction, so a group may be only a fragment of its pathway. Arrows are two-way because the pipeline did not curate directions.

1. succinyl-CoA:acetoacetate CoA-transferase, EC 2.8.3.5
   acetoacetate + succinyl-CoA(5-) ⇌ acetoacetyl-CoA(4-) + succinate(2-)  (intracellular)
   Genes: PputUW4_01995 or PputUW4_01996
   KEGG R00410

2. Acetyl-CoA:acetyl-CoA C-acetyltransferase, EC 2.3.1.16, 2.3.1.9
   CoA + acetoacetyl-CoA(4-) ⇌ 2 acetyl-CoA(4-)  (intracellular)
   Genes: PputUW4_00575 or PputUW4_01341 or PputUW4_01593 or PputUW4_01654 or PputUW4_01695 or PputUW4_01994 or PputUW4_02464 or PputUW4_03684
   KEGG R00238

3. (S)-3-hydroxy-3-methylglutaryl-CoA acetoacetate-lyase (acetyl-CoA-forming), EC 4.1.3.4
   acetoacetate + acetyl-CoA(4-) ⇌ (3S)-3-hydroxy-3-methylglutaryl-CoA(5-)  (intracellular)
   Genes: PputUW4_01767 or PputUW4_03010
   KEGG R01360

4. (S)-3-Hydroxy-3-methylglutaryl-CoA hydro-lyase (trans-3-methylglutaconyl-CoA-forming), EC 4.2.1.18
   H2O + 3-methylglutaconyl-CoA ⇌ (3S)-3-hydroxy-3-methylglutaryl-CoA(5-)  (intracellular)
   Genes: PputUW4_01763
   KEGG R02085

5. 3-Methylcrotonoyl-CoA:carbon-dioxide ligase (ADP-forming), EC 6.4.1.4
   H(+) + ADP + phosphate + 3-methylglutaconyl-CoA ⇌ ATP + 3-methylbut-2-enoyl-CoA + bicarbonate  (intracellular)
   Genes: PputUW4_01762 or PputUW4_01764
   KEGG R04138

6. 3-Hydroxyisopentyl-CoA hydro-lyase, EC 4.2.1.17
   H2O + 3-methylbut-2-enoyl-CoA ⇌ 3-hydroxyisovaleryl-CoA  (intracellular)
   Genes: PputUW4_01690 or PputUW4_01692 or PputUW4_02466 or PputUW4_02788 or PputUW4_03523 or PputUW4_03679 or PputUW4_03683
   KEGG R04137

7. 3-methylbutanoyl-CoA:(acceptor) 2,3-oxidoreductase, EC 1.3.8.4, 1.3.8.7, 1.3.99.10, 1.3.99.3
   H(+) + isovaleryl-CoA + FAD ⇌ H(+) + FADH2 + 3-methylbut-2-enoyl-CoA  (intracellular)
   Genes: PputUW4_01765
   KEGG R04095

8. (2S,3S)-3-Hydroxy-2-methylbutanoyl-CoA hydro-liase, EC 4.2.1.17
   H2O + 2-methylbut-2-enoyl-CoA ⇌ (2S,3S)-3-hydroxy-2-methylbutanoyl-CoA(4-)  (intracellular)
   Genes: PputUW4_01690 or PputUW4_01692 or PputUW4_02466 or PputUW4_02788 or PputUW4_03523 or PputUW4_03679 or PputUW4_03683
   KEGG R04204

9. (2S,3S)-3-hydroxy-2-methylbutanoyl-CoA:NAD+ oxidoreductase, EC 1.1.1.178, 1.1.1.35
   H(+) + NADH(2-) + 2-methylacetoacetyl-CoA(4-) ⇌ (2S,3S)-3-hydroxy-2-methylbutanoyl-CoA(4-) + NAD(+)  (intracellular)
   Genes: PputUW4_03523 or PputUW4_03683
   KEGG R04203

10. enzyme N6-(dihydrolipoyl)lysine:NAD+ oxidoreductase, EC 1.8.1.4
   H(+) + NADH(2-) + Enzyme N6-(lipoyl)lysine ⇌ dihydrolipoylprotein + NAD(+)  (intracellular)
   Genes: PputUW4_02965 or PputUW4_03799 or PputUW4_05411 or PputUW4_03800 or PputUW4_03801 or PputUW4_02962 or PputUW4_02963 or PputUW4_02964 or PputUW4_00394 or PputUW4_00395 or PputUW4_04151
   KEGG R07618

11. (S)-2-methylbutanoyl-CoA:enzyme N6-(dihydrolipoyl)lysine S-(2-methylbutanoyl)transferase, EC 2.3.1.168
   dihydrolipoylprotein + 2-methylbutanoyl-CoA ⇌ CoA + [Dihydrolipoyllysine-residue (2-methylpropanoyl)transferase] S-(2-methylbutanoyl)dihydrolipoyllysine  (intracellular)
   Genes: PputUW4_02964 or PputUW4_02962 or PputUW4_02963 or PputUW4_02965 or PputUW4_03799 or PputUW4_05411
   KEGG R03174

12. R07604, EC 1.2.4.4
   H(+) + [Dihydrolipoyllysine-residue (2-methylpropanoyl)transferase] S-(2-methylbutanoyl)dihydrolipoyllysine + Thiamine diphosphate ⇌ 2-Methyl-1-hydroxybutyl-TPP + Enzyme N6-(lipoyl)lysine  (intracellular)
   Genes: PputUW4_02962 or PputUW4_02963 or PputUW4_02964 or PputUW4_02965 or PputUW4_03799 or PputUW4_05411
   KEGG R07604

13. R07603, EC 1.2.4.4
   2 H(+) + (S)-3-methyl-2-oxovalerate + Thiamine diphosphate ⇌ CO(2) + 2-Methyl-1-hydroxybutyl-TPP  (intracellular)
   Genes: PputUW4_02962 or PputUW4_02963 or PputUW4_02964 or PputUW4_02965 or PputUW4_03799 or PputUW4_05411
   KEGG R07603

14. R07599, EC 1.2.4.4
   2 H(+) + 3-methyl-2-oxobutanoate + Thiamine diphosphate ⇌ CO(2) + 2-Methyl-1-hydroxypropyl-TPP  (intracellular)
   Genes: PputUW4_02962 or PputUW4_02963
   KEGG R07599

15. R07600, EC 1.2.4.4
   H(+) + [Dihydrolipoyllysine-residue (2-methylpropanoyl)transferase] S-(2-methylpropanoyl)dihydrolipoyllysine + Thiamine diphosphate ⇌ 2-Methyl-1-hydroxypropyl-TPP + Enzyme N6-(lipoyl)lysine  (intracellular)
   Genes: PputUW4_02962 or PputUW4_02963
   KEGG R07600

16. R07602, EC 1.2.4.4
   H(+) + [Dihydrolipoyllysine-residue (2-methylpropanoyl)transferase] S-(3-methylbutanoyl)dihydrolipoyllysine + Thiamine diphosphate ⇌ 3-Methyl-1-hydroxybutyl-TPP + Enzyme N6-(lipoyl)lysine  (intracellular)
   Genes: PputUW4_02962 or PputUW4_02963
   KEGG R07602

17. R07601, EC 1.2.4.4
   2 H(+) + 4-methyl-2-oxopentanoate + Thiamine diphosphate ⇌ CO(2) + 3-Methyl-1-hydroxybutyl-TPP  (intracellular)
   Genes: PputUW4_02962 or PputUW4_02963
   KEGG R07601

18. (S)-Methylmalonate semialdehyde:NAD+ oxidoreductase (CoA-propanoylating), EC 1.2.1.27
   CoA + NAD(+) + (S)-methylmalonate semialdehyde ⇌ NADH(2-) + CO(2) + propionyl-CoA(4-)  (intracellular)
   Genes: PputUW4_00601 or PputUW4_00607 or PputUW4_02230
   KEGG R00935

19. (3R)-beta-leucine:NAD+ oxidoreductase(deaminating), EC 1.4.1.9
   H2O + (3R)-beta-leucine zwitterion + NAD(+) ⇌ H(+) + NADH(2-) + NH4(+) + 3-oxo-4-methylpentanoate  (intracellular)
   Genes: PputUW4_00829
   KEGG R03960

20. L-leucine:NAD+ oxidoreductase (deaminating), EC 1.4.1.9
   H(+) + NADH(2-) + NH4(+) + 4-methyl-2-oxopentanoate ⇌ L-leucine zwitterion + H2O + NAD(+)  (intracellular)
   Genes: PputUW4_00829 or PputUW4_00866 or PputUW4_02966
   KEGG R01088

21. L-Leucine:2-oxoglutarate aminotransferase, EC 2.6.1.42, 2.6.1.6, 2.6.1.67
   4-methyl-2-oxopentanoate + L-glutamate ⇌ L-leucine zwitterion + 2-oxoglutarate  (intracellular)
   Genes: PputUW4_00866 or PputUW4_02966 or PputUW4_00829
   KEGG R01090

22. L-Valine:2-oxoglutarate aminotransferase, EC 2.6.1.42, 2.6.1.6
   3-methyl-2-oxobutanoate + L-glutamate ⇌ L-valine zwitterion + 2-oxoglutarate  (intracellular)
   Genes: PputUW4_00866 or PputUW4_02966 or PputUW4_00829 or PputUW4_01441
   KEGG R01214

23. L-Isoleucine:2-oxoglutarate aminotransferase, EC 2.6.1.42, 2.6.1.67
   2-oxoglutarate + L-isoleucine zwitterion ⇌ (S)-3-methyl-2-oxovalerate + L-glutamate  (intracellular)
   Genes: PputUW4_00866 or PputUW4_02966 or PputUW4_00829
   KEGG R02199

24. L-Isoleucine:oxygen oxidoreductase (deaminating), EC 1.4.3.2
   H2O + L-isoleucine zwitterion + dioxygen ⇌ NH4(+) + hydrogen peroxide + (S)-3-methyl-2-oxovalerate  (intracellular)
   Genes: PputUW4_00866 or PputUW4_02966
   KEGG R02197

25. L-Valine:NAD+ oxidoreductase(deaminating), EC 1.4.1.23, 1.4.1.9
   H(+) + NADH(2-) + NH4(+) + 3-methyl-2-oxobutanoate ⇌ L-valine zwitterion + H2O + NAD(+)  (intracellular)
   Genes: PputUW4_00829 or PputUW4_00866 or PputUW4_01441 or PputUW4_02966
   KEGG R01434

26. 3-Hydroxy-2-methylpropanoate:NAD+ oxidoreductase, EC 1.1.1.31, 1.1.1.35
   3-hydroxy-2-isobutyrate + NAD(+) ⇌ H(+) + NADH(2-) + (S)-methylmalonate semialdehyde  (intracellular)
   Genes: PputUW4_03523 or PputUW4_03683
   KEGG R05066

27. L-Alanine:3-oxopropanoate aminotransferase, EC 2.6.1.18
   L-alanine zwitterion + (S)-methylmalonate semialdehyde ⇌ (S)-3-aminoisobutyric acid zwitterion + pyruvate  (intracellular)
   Genes: PputUW4_00600
   KEGG R04187

28. 2-methylpropanoyl-CoA:enzyme N6-(dihydrolipoyl)lysine S-(2-methylpropanoyl)transferase, EC 2.3.1.168
   dihydrolipoylprotein + isobutyryl-CoA ⇌ CoA + [Dihydrolipoyllysine-residue (2-methylpropanoyl)transferase] S-(2-methylpropanoyl)dihydrolipoyllysine  (intracellular)
   Genes: PputUW4_02964
   KEGG R02662

29. 3-methylbutanoyl-CoA:enzyme N6-(dihydrolipoyl)lysine S-(3-methylbutanoyl)transferase, EC 2.3.1.168
   dihydrolipoylprotein + isovaleryl-CoA ⇌ CoA + [Dihydrolipoyllysine-residue (2-methylpropanoyl)transferase] S-(3-methylbutanoyl)dihydrolipoyllysine  (intracellular)
   Genes: PputUW4_02964
   KEGG R04097

30. Methylmalonyl-CoA epimerase, EC 5.1.99.1
   (R)-methylmalonyl-CoA(5-) ⇌ (S)-methylmalonyl-CoA(5-)  (intracellular)
   Genes: PputUW4_02170
   KEGG R02765

31. (S)-3-Hydroxyisobutyryl-CoA hydro-lyase, EC 4.2.1.17
   H2O + methacrylyl-CoA ⇌ (S)-3-hydroxyisobutyryl-CoA  (intracellular)
   Genes: PputUW4_01690 or PputUW4_01692 or PputUW4_02466 or PputUW4_02788 or PputUW4_03523 or PputUW4_03679 or PputUW4_03683
   KEGG R04224

Genes: PputUW4_02965, PputUW4_03799, PputUW4_05411, PputUW4_03800, PputUW4_03801, PputUW4_02962, PputUW4_02963, PputUW4_02964, PputUW4_00394, PputUW4_00395, PputUW4_04151, PputUW4_00575, PputUW4_01341, PputUW4_01593, PputUW4_01654, PputUW4_01695, PputUW4_01994, PputUW4_02464, PputUW4_03684, PputUW4_01767, PputUW4_03010, PputUW4_01995, PputUW4_01996, PputUW4_00829, PputUW4_01763, PputUW4_01762, PputUW4_01764, PputUW4_01690, PputUW4_01692, PputUW4_02466, PputUW4_02788, PputUW4_03523, PputUW4_03679, PputUW4_03683, PputUW4_01765, PputUW4_00866, PputUW4_02966, PputUW4_01441, PputUW4_02170, PputUW4_00601, PputUW4_00607, PputUW4_02230, PputUW4_00600